One subsystem of blankName (saracardoso/Metabolic_Models), a genome-scale metabolic model of Homo sapiens: 62 reactions and 71 genes.

1. MAR02029, EC 1.14.14.1
   2 H+ + O2 + testosterone -> 19-hydroxytestosterone + H2O  (cytosol)
   Genes: CYP3A43 or CYP2D6 or CYP3A5 or CYP2C18 or CYP2E1 or CYP2J2 or CYP19A1 or CYP1B1 or CYP2C9 or CYP2C8 or CYP1A1 or CYP1A2 or CYP4B1 or CYP2U1 or CYP3A4 or CYP3A7 or CYP2C19 or CYP2S1 or CYP4F11 or CYP4Z1 or CYP4F12 or CYP4X1 or CYP4F8 or CYP2B6 or CYP2F1 or CYP2A13 or CYP2A7 or CYP2A6 or CYP3A7-CYP3A51P Closed in the default model.

2. MAR02030, EC 1.14.14.1
   19-hydroxytestosterone + 2 H+ + O2 -> 19-oxo-testosterone + 2 H2O  (cytosol)
   Genes: CYP3A43 or CYP2D6 or CYP3A5 or CYP2C18 or CYP2E1 or CYP2J2 or CYP19A1 or CYP1B1 or CYP2C9 or CYP2C8 or CYP1A1 or CYP1A2 or CYP4B1 or CYP2U1 or CYP3A4 or CYP3A7 or CYP2C19 or CYP2S1 or CYP4F11 or CYP4Z1 or CYP4F12 or CYP4X1 or CYP4F8 or CYP2B6 or CYP2F1 or CYP2A13 or CYP2A7 or CYP2A6 or CYP3A7-CYP3A51P Closed in the default model.

3. MAR02031, EC 1.14.14.1
   19-oxo-testosterone + NADPH + O2 -> estradiol-17beta + formate + H2O + NADP+  (cytosol)
   Genes: CYP3A43 or CYP2D6 or CYP3A5 or CYP2C18 or CYP2E1 or CYP2J2 or CYP19A1 or CYP1B1 or CYP2C9 or CYP2C8 or CYP1A1 or CYP1A2 or CYP4B1 or CYP2U1 or CYP3A4 or CYP3A7 or CYP2C19 or CYP2S1 or CYP4F11 or CYP4Z1 or CYP4F12 or CYP4X1 or CYP4F8 or CYP2B6 or CYP2F1 or CYP2A13 or CYP2A7 or CYP2A6 or CYP3A7-CYP3A51P Closed in the default model.

4. MAR02042, EC 1.14.14.1
   estradiol-17beta + H+ + NADPH + O2 -> 2-hydroxyestradiol-17beta + H2O + NADP+  (cytosol)
   Genes: CYP3A43 or CYP2D6 or CYP3A5 or CYP2C18 or CYP2E1 or CYP2J2 or CYP19A1 or CYP1B1 or CYP2C9 or CYP2C8 or CYP1A1 or CYP1A2 or CYP4B1 or CYP2U1 or CYP3A4 or CYP3A7 or CYP2C19 or CYP2S1 or CYP4F11 or CYP4Z1 or CYP4F12 or CYP4X1 or CYP4F8 or CYP2B6 or CYP2F1 or CYP2A13 or CYP2A7 or CYP2A6
   Evidence: PMID 9380738

5. MAR02045, EC 2.1.1.6
   2-hydroxyestradiol-17beta + SAM <-> 2-methoxyestradiol-17beta + H+ + SAH  (cytosol)
   Genes: COMT or LRRC51 or TOMT
   Evidence: PMID 11559542

6. MAR02046, EC 1.14.13.67
   estradiol-17beta + H+ + NADPH + O2 -> 4-hydroxy-17beta-estradiol + H2O + NADP+  (cytosol)
   Genes: CYP3A4
   Evidence: PMID 1449532, 9380738, 9380738, 1449532, 1449532, 9380738, 9380738, 1449532 Closed in the default model.

7. MAR02048, EC 2.1.1.6
   4-hydroxy-17beta-estradiol + SAM -> 4-methoxy-17beta-estradiol + H+ + SAH  (cytosol)
   Genes: COMT or LRRC51 or TOMT
   Evidence: PMID 9380738, 11559542, 11559542, 11559542, 11559542, 9380738, 9380738, 9380738 Closed in the default model.

8. MAR02032, EC 1.14.14.1
   4-androstene-3,17-dione + 2 H+ + O2 -> 19-hydroxyandrostenedione + H2O  (cytosol)
   Genes: CYP3A43 or CYP2D6 or CYP3A5 or CYP2C18 or CYP2E1 or CYP2J2 or CYP19A1 or CYP1B1 or CYP2C9 or CYP2C8 or CYP1A1 or CYP1A2 or CYP4B1 or CYP2U1 or CYP3A4 or CYP3A7 or CYP2C19 or CYP2S1 or CYP4F11 or CYP4Z1 or CYP4F12 or CYP4X1 or CYP4F8 or CYP2B6 or CYP2F1 or CYP2A13 or CYP2A7 or CYP2A6 or CYP3A7-CYP3A51P

9. MAR02033, EC 1.14.14.1
   19-hydroxyandrostenedione + 2 H+ + O2 -> 19-oxoandrostenedione + 2 H2O  (cytosol)
   Genes: CYP3A43 or CYP2D6 or CYP3A5 or CYP2C18 or CYP2E1 or CYP2J2 or CYP19A1 or CYP1B1 or CYP2C9 or CYP2C8 or CYP1A1 or CYP1A2 or CYP4B1 or CYP2U1 or CYP3A4 or CYP3A7 or CYP2C19 or CYP2S1 or CYP4F11 or CYP4Z1 or CYP4F12 or CYP4X1 or CYP4F8 or CYP2B6 or CYP2F1 or CYP2A13 or CYP2A7 or CYP2A6 or CYP3A7-CYP3A51P

10. MAR02034, EC 1.14.14.1
   19-oxoandrostenedione + NADPH + O2 -> estrone + formate + H2O + NADP+  (cytosol)
   Genes: CYP3A43 or CYP2D6 or CYP3A5 or CYP2C18 or CYP2E1 or CYP2J2 or CYP19A1 or CYP1B1 or CYP2C9 or CYP2C8 or CYP1A1 or CYP1A2 or CYP4B1 or CYP2U1 or CYP3A4 or CYP3A7 or CYP2C19 or CYP2S1 or CYP4F11 or CYP4Z1 or CYP4F12 or CYP4X1 or CYP4F8 or CYP2B6 or CYP2F1 or CYP2A13 or CYP2A7 or CYP2A6 or CYP3A7-CYP3A51P

11. MAR02036, EC 1.1.1.62
   estrone + H+ + NADPH -> estradiol-17beta + NADP+  (cytosol)
   Genes: HSD17B6 or HSD17B2 or HSD17B1 or HSD17B7 or HSD17B12 or HSD17B11 or HSD17B8
   Evidence: PMID 19027824

12. MAR02037, EC 2.8.2.4
   estrone + PAPS -> estrone 3-sulfate + H+ + PAP  (cytosol)
   Genes: SULT1E1 or SULT1A1 or SULT1A3

13. MAR02038, EC 3.1.6.1, 3.1.6.2
   estrone 3-sulfate + H2O -> estrone + H+ + sulfate  (cytosol)
   Genes: ARSD or STS or ARSL Closed in the default model.

14. MAR02049, EC 1.14.13.67
   estrone + H+ + NADPH + O2 -> 4-hydroxyestrone + H2O + NADP+  (cytosol)
   Genes: CYP3A4
   Evidence: PMID 9380738, 1449532, 9380738, 9380738, 9380738, 1449532, 1449532, 1449532 Closed in the default model.

15. MAR02052, EC 2.1.1.6
   4-hydroxyestrone + SAM -> 4-methoxyestrone + H+ + SAH  (cytosol)
   Genes: COMT or LRRC51 or TOMT
   Evidence: PMID 9380738, 11559542, 11559542, 11559542, 9380738, 11559542, 9380738, 9380738 Closed in the default model.

16. MAR02076, EC 1.11.1.7, 1.11.1.8, 1.11.2.2
   4-hydroxyestrone + H+ + H2O2 -> estrone-3,4-semiquinone + 2 H2O  (cytosol)
   Genes: MPO or TPO or PRDX6 or EPX or LPO Closed in the default model.

17. MAR02079
   estrone-3,4-semiquinone + O2 -> estrone-3,4-quinone + H+ + O2-  (cytosol)
   Evidence: PMID 9380738, 9380738, 9380738 Closed in the default model.

18. MAR02053, EC 1.14.14.1
   estrone + H+ + NADPH + O2 -> 16alpha-hydroxyestrone + H2O + NADP+  (cytosol)
   Genes: CYP3A43 or CYP2D6 or CYP3A5 or CYP2C18 or CYP2E1 or CYP2J2 or CYP19A1 or CYP1B1 or CYP2C9 or CYP2C8 or CYP1A1 or CYP1A2 or CYP4B1 or CYP2U1 or CYP3A4 or CYP3A7 or CYP2C19 or CYP2S1 or CYP4F11 or CYP4Z1 or CYP4F12 or CYP4X1 or CYP4F8 or CYP2B6 or CYP2F1 or CYP2A13 or CYP2A7 or CYP2A6
   Evidence: PMID 12038704, 10337002

19. MAR02055, EC 1.14.13.67
   estrone + H+ + NADPH + O2 -> 2-hydroxyestrone + H2O + NADP+  (cytosol)
   Genes: CYP3A4
   Evidence: PMID 9380738, 1449532, 9380738, 1449532, 9380738, 1449532, 9380738, 1449532

20. MAR02058, EC 2.1.1.6
   2-hydroxyestrone + SAM -> 2-methoxyestrone + H+ + SAH  (cytosol)
   Genes: COMT or LRRC51 or TOMT
   Evidence: PMID 11559542, 9380738, 11559542, 9380738, 9380738, 11559542, 11559542, 9380738 Closed in the default model.

21. MAR02061, EC 1.11.1.7, 1.11.1.8, 1.11.2.2
   2-hydroxyestrone + H+ + H2O2 -> estrone-2,3-semiquinone + 2 H2O  (cytosol)
   Genes: MPO or TPO or PRDX6 or EPX or LPO Closed in the default model.

22. MAR02064
   estrone-2,3-semiquinone + O2 -> estrone-2,3-quinone + H+ + O2-  (cytosol)
   Evidence: PMID 9380738, 9380738, 9380738 Closed in the default model.

23. MAR02043, EC 1.14.14.1
   estradiol-17beta + H+ + NADPH + O2 -> 2-hydroxyestradiol-17beta + H2O + NADP+  (endoplasmic reticulum)
   Genes: CYP3A43 or CYP2D6 or CYP3A5 or CYP2C18 or CYP2E1 or CYP2J2 or CYP19A1 or CYP1B1 or CYP2C9 or CYP2C8 or CYP1A1 or CYP1A2 or CYP4B1 or CYP2U1 or CYP3A4 or CYP3A7 or CYP2C19 or CYP2S1 or CYP4F11 or CYP4Z1 or CYP4F12 or CYP4X1 or CYP4F8 or CYP2B6 or CYP2F1 or CYP2A13 or CYP2A7 or CYP2A6
   Evidence: PMID 9380738 Closed in the default model.

24. MAR02044, EC 2.1.1.6
   2-hydroxy-3-methoxy-17beta-estradiol + H+ + SAH -> 2-hydroxyestradiol-17beta + SAM  (cytosol)
   Genes: COMT or LRRC51 or TOMT
   Evidence: PMID 9380738, 11559542, 9380738, 11559542, 11559542, 9380738, 9380738, 11559542 Closed in the default model.

25. MAR02047, EC 1.14.13.67
   estradiol-17beta + H+ + NADPH + O2 -> 4-hydroxy-17beta-estradiol + H2O + NADP+  (endoplasmic reticulum)
   Genes: CYP3A4
   Evidence: PMID 1449532, 9380738, 9380738, 1449532, 1449532, 9380738, 9380738, 1449532 Closed in the default model.

26. MAR02051, EC 1.14.13.67
   estrone + H+ + NADPH + O2 -> 4-hydroxyestrone + H2O + NADP+  (endoplasmic reticulum)
   Genes: CYP3A4
   Evidence: PMID 9380738, 1449532, 9380738, 9380738, 9380738, 1449532, 1449532, 1449532 Closed in the default model.

27. MAR02078, EC 1.11.1.7, 1.11.1.8, 1.11.2.2
   4-hydroxyestrone + H+ + H2O2 -> estrone-3,4-semiquinone + 2 H2O  (endoplasmic reticulum)
   Genes: MPO or TPO or PRDX6 or EPX or LPO Closed in the default model.

28. MAR02054, EC 1.14.14.1
   estrone + H+ + NADPH + O2 -> 16alpha-hydroxyestrone + H2O + NADP+  (endoplasmic reticulum)
   Genes: CYP3A43 or CYP2D6 or CYP3A5 or CYP2C18 or CYP2E1 or CYP2J2 or CYP19A1 or CYP1B1 or CYP2C9 or CYP2C8 or CYP1A1 or CYP1A2 or CYP4B1 or CYP2U1 or CYP3A4 or CYP3A7 or CYP2C19 or CYP2S1 or CYP4F11 or CYP4Z1 or CYP4F12 or CYP4X1 or CYP4F8 or CYP2B6 or CYP2F1 or CYP2A13 or CYP2A7 or CYP2A6
   Evidence: PMID 12038704, 10337002 Closed in the default model.

29. MAR02057, EC 1.14.13.67
   estrone + H+ + NADPH + O2 -> 2-hydroxyestrone + H2O + NADP+  (endoplasmic reticulum)
   Genes: CYP3A4
   Evidence: PMID 9380738, 1449532, 9380738, 1449532, 9380738, 1449532, 9380738, 1449532 Closed in the default model.

30. MAR02059, EC 2.1.1.6
   2-hydroxyestrone + SAM -> 2-methoxyestrone + H+ + SAH  (endoplasmic reticulum)
   Genes: COMT or LRRC51 or TOMT
   Evidence: PMID 11559542, 9380738, 11559542, 9380738, 9380738, 11559542, 11559542, 9380738 Closed in the default model.

31. MAR02063, EC 1.11.1.7, 1.11.1.8, 1.11.2.2
   2-hydroxyestrone + H+ + H2O2 -> estrone-2,3-semiquinone + 2 H2O  (endoplasmic reticulum)
   Genes: MPO or TPO or PRDX6 or EPX or LPO Closed in the default model.

32. MAR02060, EC 2.1.1.6
   2-hydroxy-3-methoxyestrone + H+ + SAH -> 2-hydroxyestrone + SAM  (cytosol)
   Genes: COMT or LRRC51 or TOMT
   Evidence: PMID 9380738, 9380738, 11559542, 11559542, 9380738, 9380738, 11559542, 11559542 Closed in the default model.

33. MAR02068, EC 2.5.1.18
   2-hydroxyestrone-1-S-glutathione -> estrone-2,3-quinone + GSH  (cytosol)
   Genes: MGST1 or GSTO2 or GSTP1 or MGST2 or GSTT2 or GSTZ1 or GSTT2B or GSTM1 or GSTM5 or GSTM3 or MGST3 or GSTO1 or HPGDS or GSTM4 or GSTA4 or GSTA3 or GSTA5 or GSTK1 or GSTM2 or GSTA1 or GSTA2
   Evidence: PMID 9380738, 12119004, 12119004, 12119004, 12119004, 9380738, 9380738, 9380738 Closed in the default model.

34. MAR02095, EC 2.5.1.18
   17beta-estradiol-3,4-quinone + GSH -> 4-hydroxy-17beta-estradiol-2-S-glutathione  (cytosol)
   Genes: MGST1 or GSTO2 or GSTP1 or MGST2 or GSTT2 or GSTZ1 or GSTT2B or GSTM1 or GSTM5 or GSTM3 or MGST3 or GSTO1 or HPGDS or GSTM4 or GSTA4 or GSTA3 or GSTA5 or GSTK1 or GSTM2 or GSTA1 or GSTA2
   Evidence: PMID 12119004, 9380738, 9380738, 12119004, 9380738, 12119004, 9380738, 12119004 Closed in the default model.

35. MAR02106, EC 2.5.1.18
   17beta-estradiol-2,3-quinone + GSH -> 2-hydroxy-17beta-estradiol-4-S-glutathione  (cytosol)
   Genes: MGST1 or GSTO2 or GSTP1 or MGST2 or GSTT2 or GSTZ1 or GSTT2B or GSTM1 or GSTM5 or GSTM3 or MGST3 or GSTO1 or HPGDS or GSTM4 or GSTA4 or GSTA3 or GSTA5 or GSTK1 or GSTM2 or GSTA1 or GSTA2
   Evidence: PMID 9705753 Closed in the default model.

36. MAR02110, EC 2.5.1.18
   17beta-estradiol-2,3-quinone + GSH -> 2-hydroxy-17beta-estradiol-1-S-glutathione  (cytosol)
   Genes: MGST1 or GSTO2 or GSTP1 or MGST2 or GSTT2 or GSTZ1 or GSTT2B or GSTM1 or GSTM5 or GSTM3 or MGST3 or GSTO1 or HPGDS or GSTM4 or GSTA4 or GSTA3 or GSTA5 or GSTK1 or GSTM2 or GSTA1 or GSTA2
   Evidence: PMID 9380738 Closed in the default model.

37. MAR02069, EC 2.5.1.18
   2-hydroxyestrone-1-S-glutathione -> estrone-2,3-quinone + GSH  (mitochondria)
   Genes: MGST1 or GSTO2 or GSTP1 or MGST2 or GSTT2 or GSTZ1 or GSTT2B or GSTM1 or GSTM5 or GSTM3 or MGST3 or GSTO1 or HPGDS or GSTM4 or GSTA4 or GSTA3 or GSTA5 or GSTK1 or GSTM2 or GSTA1 or GSTA2
   Evidence: PMID 9380738, 12119004, 12119004, 12119004, 12119004, 9380738, 9380738, 9380738 Closed in the default model.

38. MAR02096, EC 2.5.1.18
   17beta-estradiol-3,4-quinone + GSH -> 4-hydroxy-17beta-estradiol-2-S-glutathione  (mitochondria)
   Genes: MGST1 or GSTO2 or GSTP1 or MGST2 or GSTT2 or GSTZ1 or GSTT2B or GSTM1 or GSTM5 or GSTM3 or MGST3 or GSTO1 or HPGDS or GSTM4 or GSTA4 or GSTA3 or GSTA5 or GSTK1 or GSTM2 or GSTA1 or GSTA2
   Evidence: PMID 12119004, 9380738, 9380738, 12119004, 9380738, 12119004, 9380738, 12119004 Closed in the default model.

39. MAR02107, EC 2.5.1.18
   17beta-estradiol-2,3-quinone + GSH -> 2-hydroxy-17beta-estradiol-4-S-glutathione  (mitochondria)
   Genes: MGST1 or GSTO2 or GSTP1 or MGST2 or GSTT2 or GSTZ1 or GSTT2B or GSTM1 or GSTM5 or GSTM3 or MGST3 or GSTO1 or HPGDS or GSTM4 or GSTA4 or GSTA3 or GSTA5 or GSTK1 or GSTM2 or GSTA1 or GSTA2
   Evidence: PMID 9705753 Closed in the default model.

40. MAR02111, EC 2.5.1.18
   17beta-estradiol-2,3-quinone + GSH -> 2-hydroxy-17beta-estradiol-1-S-glutathione  (mitochondria)
   Genes: MGST1 or GSTO2 or GSTP1 or MGST2 or GSTT2 or GSTZ1 or GSTT2B or GSTM1 or GSTM5 or GSTM3 or MGST3 or GSTO1 or HPGDS or GSTM4 or GSTA4 or GSTA3 or GSTA5 or GSTK1 or GSTM2 or GSTA1 or GSTA2
   Evidence: PMID 9380738 Closed in the default model.

41. MAR02070, EC 2.5.1.18
   2-hydroxyestrone-1-S-glutathione -> estrone-2,3-quinone + GSH  (endoplasmic reticulum)
   Genes: MGST1 or GSTO2 or GSTP1 or MGST2 or GSTT2 or GSTZ1 or GSTT2B or GSTM1 or GSTM5 or GSTM3 or MGST3 or GSTO1 or HPGDS or GSTM4 or GSTA4 or GSTA3 or GSTA5 or GSTK1 or GSTM2 or GSTA1 or GSTA2
   Evidence: PMID 9380738, 12119004, 12119004, 12119004, 12119004, 9380738, 9380738, 9380738 Closed in the default model.

42. MAR02097, EC 2.5.1.18
   17beta-estradiol-3,4-quinone + GSH -> 4-hydroxy-17beta-estradiol-2-S-glutathione  (endoplasmic reticulum)
   Genes: MGST1 or GSTO2 or GSTP1 or MGST2 or GSTT2 or GSTZ1 or GSTT2B or GSTM1 or GSTM5 or GSTM3 or MGST3 or GSTO1 or HPGDS or GSTM4 or GSTA4 or GSTA3 or GSTA5 or GSTK1 or GSTM2 or GSTA1 or GSTA2
   Evidence: PMID 12119004, 9380738, 9380738, 12119004, 9380738, 12119004, 9380738, 12119004 Closed in the default model.

43. MAR02108, EC 2.5.1.18
   17beta-estradiol-2,3-quinone + GSH -> 2-hydroxy-17beta-estradiol-4-S-glutathione  (endoplasmic reticulum)
   Genes: MGST1 or GSTO2 or GSTP1 or MGST2 or GSTT2 or GSTZ1 or GSTT2B or GSTM1 or GSTM5 or GSTM3 or MGST3 or GSTO1 or HPGDS or GSTM4 or GSTA4 or GSTA3 or GSTA5 or GSTK1 or GSTM2 or GSTA1 or GSTA2
   Evidence: PMID 9705753 Closed in the default model.

44. MAR02112, EC 2.5.1.18
   17beta-estradiol-2,3-quinone + GSH -> 2-hydroxy-17beta-estradiol-1-S-glutathione  (endoplasmic reticulum)
   Genes: MGST1 or GSTO2 or GSTP1 or MGST2 or GSTT2 or GSTZ1 or GSTT2B or GSTM1 or GSTM5 or GSTM3 or MGST3 or GSTO1 or HPGDS or GSTM4 or GSTA4 or GSTA3 or GSTA5 or GSTK1 or GSTM2 or GSTA1 or GSTA2
   Evidence: PMID 9380738 Closed in the default model.

45. MAR02071, EC 2.5.1.18
   2-hydroxyestrone-1-S-glutathione -> estrone-2,3-quinone + GSH  (peroxisome)
   Genes: MGST1 or GSTO2 or GSTP1 or MGST2 or GSTT2 or GSTZ1 or GSTT2B or GSTM1 or GSTM5 or GSTM3 or MGST3 or GSTO1 or HPGDS or GSTM4 or GSTA4 or GSTA3 or GSTA5 or GSTK1 or GSTM2 or GSTA1 or GSTA2
   Evidence: PMID 9380738, 12119004, 12119004, 12119004, 12119004, 9380738, 9380738, 9380738 Closed in the default model.

46. MAR02098, EC 2.5.1.18
   17beta-estradiol-3,4-quinone + GSH -> 4-hydroxy-17beta-estradiol-2-S-glutathione  (peroxisome)
   Genes: MGST1 or GSTO2 or GSTP1 or MGST2 or GSTT2 or GSTZ1 or GSTT2B or GSTM1 or GSTM5 or GSTM3 or MGST3 or GSTO1 or HPGDS or GSTM4 or GSTA4 or GSTA3 or GSTA5 or GSTK1 or GSTM2 or GSTA1 or GSTA2
   Evidence: PMID 12119004, 9380738, 9380738, 12119004, 9380738, 12119004, 9380738, 12119004 Closed in the default model.

47. MAR02109, EC 2.5.1.18
   17beta-estradiol-2,3-quinone + GSH -> 2-hydroxy-17beta-estradiol-4-S-glutathione  (peroxisome)
   Genes: MGST1 or GSTO2 or GSTP1 or MGST2 or GSTT2 or GSTZ1 or GSTT2B or GSTM1 or GSTM5 or GSTM3 or MGST3 or GSTO1 or HPGDS or GSTM4 or GSTA4 or GSTA3 or GSTA5 or GSTK1 or GSTM2 or GSTA1 or GSTA2
   Evidence: PMID 9705753 Closed in the default model.

48. MAR02113, EC 2.5.1.18
   17beta-estradiol-2,3-quinone + GSH -> 2-hydroxy-17beta-estradiol-1-S-glutathione  (peroxisome)
   Genes: MGST1 or GSTO2 or GSTP1 or MGST2 or GSTT2 or GSTZ1 or GSTT2B or GSTM1 or GSTM5 or GSTM3 or MGST3 or GSTO1 or HPGDS or GSTM4 or GSTA4 or GSTA3 or GSTA5 or GSTK1 or GSTM2 or GSTA1 or GSTA2
   Evidence: PMID 9380738 Closed in the default model.

49. MAR02072, EC 2.5.1.18
   2-hydroxyestrone-4-S-glutathione -> estrone-2,3-quinone + GSH  (cytosol)
   Genes: MGST1 or GSTO2 or GSTP1 or MGST2 or GSTT2 or GSTZ1 or GSTT2B or GSTM1 or GSTM5 or GSTM3 or MGST3 or GSTO1 or HPGDS or GSTM4 or GSTA4 or GSTA3 or GSTA5 or GSTK1 or GSTM2 or GSTA1 or GSTA2
   Evidence: PMID 9380738 Closed in the default model.

50. MAR02073, EC 2.5.1.18
   2-hydroxyestrone-4-S-glutathione -> estrone-2,3-quinone + GSH  (mitochondria)
   Genes: MGST1 or GSTO2 or GSTP1 or MGST2 or GSTT2 or GSTZ1 or GSTT2B or GSTM1 or GSTM5 or GSTM3 or MGST3 or GSTO1 or HPGDS or GSTM4 or GSTA4 or GSTA3 or GSTA5 or GSTK1 or GSTM2 or GSTA1 or GSTA2
   Evidence: PMID 9380738 Closed in the default model.

51. MAR02074, EC 2.5.1.18
   2-hydroxyestrone-4-S-glutathione -> estrone-2,3-quinone + GSH  (endoplasmic reticulum)
   Genes: MGST1 or GSTO2 or GSTP1 or MGST2 or GSTT2 or GSTZ1 or GSTT2B or GSTM1 or GSTM5 or GSTM3 or MGST3 or GSTO1 or HPGDS or GSTM4 or GSTA4 or GSTA3 or GSTA5 or GSTK1 or GSTM2 or GSTA1 or GSTA2
   Evidence: PMID 9380738 Closed in the default model.

52. MAR02075, EC 2.5.1.18
   2-hydroxyestrone-4-S-glutathione -> estrone-2,3-quinone + GSH  (peroxisome)
   Genes: MGST1 or GSTO2 or GSTP1 or MGST2 or GSTT2 or GSTZ1 or GSTT2B or GSTM1 or GSTM5 or GSTM3 or MGST3 or GSTO1 or HPGDS or GSTM4 or GSTA4 or GSTA3 or GSTA5 or GSTK1 or GSTM2 or GSTA1 or GSTA2
   Evidence: PMID 9380738 Closed in the default model.

53. MAR02083, EC 2.5.1.18
   4-hydroxyestrone-2-S-glutathione -> estrone-3,4-quinone + GSH  (cytosol)
   Genes: MGST1 or GSTO2 or GSTP1 or MGST2 or GSTT2 or GSTZ1 or GSTT2B or GSTM1 or GSTM5 or GSTM3 or MGST3 or GSTO1 or HPGDS or GSTM4 or GSTA4 or GSTA3 or GSTA5 or GSTK1 or GSTM2 or GSTA1 or GSTA2
   Evidence: PMID 9380738, 12119004, 12119004, 12119004, 9380738, 12119004, 9380738, 9380738 Closed in the default model.

54. MAR02084, EC 2.5.1.18
   4-hydroxyestrone-2-S-glutathione -> estrone-3,4-quinone + GSH  (mitochondria)
   Genes: MGST1 or GSTO2 or GSTP1 or MGST2 or GSTT2 or GSTZ1 or GSTT2B or GSTM1 or GSTM5 or GSTM3 or MGST3 or GSTO1 or HPGDS or GSTM4 or GSTA4 or GSTA3 or GSTA5 or GSTK1 or GSTM2 or GSTA1 or GSTA2
   Evidence: PMID 9380738, 12119004, 12119004, 12119004, 9380738, 12119004, 9380738, 9380738 Closed in the default model.

55. MAR02085, EC 2.5.1.18
   4-hydroxyestrone-2-S-glutathione -> estrone-3,4-quinone + GSH  (endoplasmic reticulum)
   Genes: MGST1 or GSTO2 or GSTP1 or MGST2 or GSTT2 or GSTZ1 or GSTT2B or GSTM1 or GSTM5 or GSTM3 or MGST3 or GSTO1 or HPGDS or GSTM4 or GSTA4 or GSTA3 or GSTA5 or GSTK1 or GSTM2 or GSTA1 or GSTA2
   Evidence: PMID 9380738, 12119004, 12119004, 12119004, 9380738, 12119004, 9380738, 9380738 Closed in the default model.

56. MAR02086, EC 2.5.1.18
   4-hydroxyestrone-2-S-glutathione -> estrone-3,4-quinone + GSH  (peroxisome)
   Genes: MGST1 or GSTO2 or GSTP1 or MGST2 or GSTT2 or GSTZ1 or GSTT2B or GSTM1 or GSTM5 or GSTM3 or MGST3 or GSTO1 or HPGDS or GSTM4 or GSTA4 or GSTA3 or GSTA5 or GSTK1 or GSTM2 or GSTA1 or GSTA2
   Evidence: PMID 9380738, 12119004, 12119004, 12119004, 9380738, 12119004, 9380738, 9380738 Closed in the default model.

57. MAR02088, EC 1.11.1.7, 1.11.1.8, 1.11.2.2
   17beta-estradiol-3,4-semiquinone + 2 H2O -> 4-hydroxy-17beta-estradiol + H2O2  (cytosol)
   Genes: MPO or TPO or PRDX6 or EPX or LPO Closed in the default model.

58. MAR02089, EC 1.11.1.7, 1.11.1.8, 1.11.2.2
   17beta-estradiol-3,4-semiquinone + 2 H2O -> 4-hydroxy-17beta-estradiol + H2O2  (lysosome)
   Genes: MPO or TPO or PRDX6 or EPX or LPO Closed in the default model.

59. MAR02091
   17beta-estradiol-3,4-semiquinone + O2 -> 17beta-estradiol-3,4-quinone + O2-  (cytosol)
   Evidence: PMID 9380738, 9380738, 9380738 Closed in the default model.

60. MAR02099, EC 1.11.1.7, 1.11.1.8, 1.11.2.2
   17beta-estradiol-2,3-semiquinone + 2 H2O -> 2-hydroxyestradiol-17beta + H+ + H2O2  (cytosol)
   Genes: MPO or TPO or PRDX6 or EPX or LPO Closed in the default model.

61. MAR02100, EC 1.11.1.7, 1.11.1.8, 1.11.2.2
   17beta-estradiol-2,3-semiquinone + 2 H2O -> 2-hydroxyestradiol-17beta + H+ + H2O2  (lysosome)
   Genes: MPO or TPO or PRDX6 or EPX or LPO Closed in the default model.

62. MAR02102
   17beta-estradiol-2,3-semiquinone + O2 -> 17beta-estradiol-2,3-quinone + H+ + O2-  (cytosol)
   Evidence: PMID 9380738, 9380738, 9380738 Closed in the default model.

Genes: CYP3A43, CYP2D6, CYP3A5, CYP2C18, CYP2E1, CYP2J2, CYP19A1, CYP1B1, CYP2C9, CYP2C8, CYP1A1, CYP1A2, CYP4B1, CYP2U1, CYP3A4, CYP3A7, CYP2C19, CYP2S1, CYP4F11, CYP4Z1, CYP4F12, CYP4X1, CYP4F8, CYP2B6, CYP2F1, CYP2A13, CYP2A7, CYP2A6, CYP3A7-CYP3A51P, HSD17B6, HSD17B2, HSD17B1, HSD17B7, HSD17B12, HSD17B11, HSD17B8, SULT1E1, SULT1A1, SULT1A3, ARSD, STS, ARSL, COMT, LRRC51, TOMT, MPO, TPO, PRDX6, EPX, LPO, MGST1, GSTO2, GSTP1, MGST2, GSTT2, GSTZ1, GSTT2B, GSTM1, GSTM5, GSTM3, MGST3, GSTO1, HPGDS, GSTM4, GSTA4, GSTA3, GSTA5, GSTK1, GSTM2, GSTA1, GSTA2

Subsystem: Estrogen metabolism